# Cardiolipin Biosynthesis CL(8:0/14:0/i-15:0/19:0) (SMP0674644)

Organism: Rattus norvegicus
Category: Metabolite Pathway / Metabolic
Propagated by homology from SMP0230397

## Description
Cardiolipin (CL) is an important component of the inner mitochondrial membrane where it constitutes about 20% of the total lipid composition. It is essential for the optimal function of numerous enzymes that are involved in mitochondrial energy metabolism (Wikipedia). Cardiolipin biosynthesis occurs mainly in the mitochondria, but there also exists an alternative synthesis route for CDP-diacylglycerol that takes place in the endoplasmic reticulum. This second route may supplement this pathway. All membrane-localized enzymes are coloured dark green in the image. First, dihydroxyacetone phosphate (or glycerone phosphate) from glycolysis is used by the cytosolic enzyme glycerol-3-phosphate dehydrogenase [NAD(+)] to synthesize sn-glycerol 3-phosphate. Second, the mitochondrial outer membrane enzyme glycerol-3-phosphate acyltransferase esterifies an acyl-group to the sn-1 position of sn-glycerol 3-phosphate to form 1-acyl-sn-glycerol 3-phosphate (lysophosphatidic acid or LPA). Third, the enzyme 1-acyl-sn-glycerol-3-phosphate acyltransferase converts LPA into phosphatidic acid (PA or 1,2-diacyl-sn-glycerol 3-phosphate) by esterifying an acyl-group to the sn-2 position of the glycerol backbone. PA is then transferred to the inner mitochondrial membrane to continue cardiolipin synthesis. Fourth, magnesium-dependent phosphatidate cytidylyltransferase catalyzes the conversion of PA into CDP-diacylglycerol. Fifth, CDP-diacylglycerol--glycerol-3-phosphate 3-phosphatidyltransferase synthesizes phosphatidylglycerophosphate (PGP). Sixth, phosphatidylglycerophosphatase and protein-tyrosine phosphatase dephosphorylates PGP to form phosphatidylglycerol (PG). Last, cardiolipin synthase catalyzes the synthesis of cardiolipin by transferring a phosphatidyl group from a second CDP-diacylglycerol to PG. It requires a divalent metal cation cofactor.

## References
PMID 15057822, PMID 22673903, PMID 15489334, PMID 15632090